# Biosynthesis of secondary metabolites - Vibrio alginolyticus (part 1 of 3)
KEGG pathway vag01110
Organism: Vibrio alginolyticus (Prokaryotes > Bacteria > other Gammaproteobacteria > Vibrio)
Genes are placed on KEGG's reference pathway by orthology. The organism may not use every step.
Class: Pathway map

[Heme biosynthesis, plants and bacteria, glutamate => heme (module M00121, complete in this genome)]
Step 1: L-Glutamate <=> L-Glutamyl-tRNA(Glu). tRNA(Glu) + L-Glutamate + ATP <=> L-Glutamyl-tRNA(Glu) + Diphosphate + AMP (R05578, EC 6.1.1.17). Catalysed by glutamyl-tRNA synthetase: N646_2912.
Step 2: L-Glutamyl-tRNA(Glu) <=> (S)-4-Amino-5-oxopentanoate. L-Glutamyl-tRNA(Glu) + NADPH + H+ <=> (S)-4-Amino-5-oxopentanoate + tRNA(Glu) + NADP+ (R04109, EC 1.2.1.70). Catalysed by glutamyl-tRNA reductase: N646_2894.
Step 3: (S)-4-Amino-5-oxopentanoate <=> 5-Aminolevulinate. 5-Aminolevulinate <=> (S)-4-Amino-5-oxopentanoate (R02272, EC 5.4.3.8). Catalysed by glutamate-1-semialdehyde 2,1-aminomutase: N646_1571.
Step 4: 5-Aminolevulinate <=> Porphobilinogen. 2 5-Aminolevulinate <=> Porphobilinogen + 2 H2O (R00036, EC 4.2.1.24). Catalysed by porphobilinogen synthase: N646_2294.
Step 5: Porphobilinogen <=> Hydroxymethylbilane. 4 Porphobilinogen + H2O <=> Hydroxymethylbilane + 4 Ammonia (R00084, EC 2.5.1.61). Catalysed by hydroxymethylbilane synthase: N646_2084.
Step 6: Hydroxymethylbilane <=> Uroporphyrinogen III. Hydroxymethylbilane <=> Uroporphyrinogen III + H2O (R03165, EC 4.2.1.75). Catalysed by uroporphyrinogen-III synthase: N646_2085.
Step 7: Uroporphyrinogen III <=> Coproporphyrinogen III. Uroporphyrinogen III <=> Coproporphyrinogen III + 4 CO2 (R03197, EC 4.1.1.37). Catalysed by uroporphyrinogen decarboxylase: N646_1992.
Step 8: Coproporphyrinogen III <=> Protoporphyrinogen IX. Coproporphyrinogen III + Oxygen <=> Protoporphyrinogen IX + 2 CO2 + 2 H2O (R03220, EC 1.3.3.3). Catalysed by coproporphyrinogen III oxidase: N646_2132. Alternatively: Coproporphyrinogen III + 2 S-Adenosyl-L-methionine <=> Protoporphyrinogen IX + 2 CO2 + 2 L-Methionine + 2 5'-Deoxyadenosine (R06895, EC 1.3.98.3). Catalysed by oxygen-independent coproporphyrinogen III oxidase: N646_2302.
Step 9: Protoporphyrinogen IX <=> Protoporphyrin. Protoporphyrinogen IX + 3 Quinone <=> Protoporphyrin + 3 Hydroquinone (R09489, EC 1.3.5.3). Catalysed by menaquinone-dependent protoporphyrinogen oxidase: N646_2213.
Step 10: Protoporphyrin <=> Heme. Protoporphyrin + Fe2+ <=> Heme + 2 H+ (R00310, EC 4.98.1.1). Catalysed by protoporphyrin/coproporphyrin ferrochelatase: N646_2975.

[Valine/isoleucine biosynthesis, pyruvate => valine / 2-oxobutanoate => isoleucine (module M00019, complete in this genome)]
Step 1: Pyruvate <=> (S)-2-Acetolactate. (S)-2-Acetolactate + CO2 <=> 2 Pyruvate (R00226, EC 2.2.1.6). Catalysed by acetolactate synthase I/II/III large subunit: N646_2158, N646_2541, N646_4033; acetolactate synthase I/III small subunit: N646_2542; acetolactate synthase II small subunit: N646_2159.
Step 2: (S)-2-Acetolactate <=> 3-Hydroxy-3-methyl-2-oxobutanoic acid (R05071, EC 1.1.1.86). Catalysed by ketol-acid reductoisomerase: N646_2219.
Step 3: 3-Hydroxy-3-methyl-2-oxobutanoic acid <=> (R)-2,3-Dihydroxy-3-methylbutanoate. (R)-2,3-Dihydroxy-3-methylbutanoate + NADP+ <=> 3-Hydroxy-3-methyl-2-oxobutanoic acid + NADPH + H+ (R04440, EC 1.1.1.86). Catalysed by ketol-acid reductoisomerase: N646_2219.
- Alternative to steps 2-3: (S)-2-Acetolactate => (R)-2,3-Dihydroxy-3-methylbutanoate. (R)-2,3-Dihydroxy-3-methylbutanoate + NADP+ <=> (S)-2-Acetolactate + NADPH + H+ (R04439, EC 1.1.1.86). Catalysed by ketol-acid reductoisomerase: N646_2219.
Step 4: (R)-2,3-Dihydroxy-3-methylbutanoate <=> 3-Methyl-2-oxobutanoic acid. (R)-2,3-Dihydroxy-3-methylbutanoate <=> 3-Methyl-2-oxobutanoic acid + H2O (R04441, EC 4.2.1.9). Catalysed by dihydroxy-acid dehydratase: N646_2161.
Step 5: 3-Methyl-2-oxobutanoic acid <=> L-Valine. L-Valine + 2-Oxoglutarate <=> 3-Methyl-2-oxobutanoic acid + L-Glutamate (R01214, EC 2.6.1.42). Catalysed by branched-chain amino acid aminotransferase: N646_2160.
Step 6: New starting compound: 2-Oxobutanoate <=> (S)-2-Aceto-2-hydroxybutanoate. Pyruvate + 2-Oxobutanoate <=> (S)-2-Aceto-2-hydroxybutanoate + CO2 (R08648, EC 2.2.1.6). Catalysed by acetolactate synthase I/II/III large subunit: N646_2158, N646_2541, N646_4033; acetolactate synthase I/III small subunit: N646_2542; acetolactate synthase II small subunit: N646_2159.
Step 7: (S)-2-Aceto-2-hydroxybutanoate <=> (R)-3-Hydroxy-3-methyl-2-oxopentanoate (R05069, EC 1.1.1.86). Catalysed by ketol-acid reductoisomerase: N646_2219.
Step 8: (R)-3-Hydroxy-3-methyl-2-oxopentanoate <=> (R)-2,3-Dihydroxy-3-methylpentanoate. (R)-2,3-Dihydroxy-3-methylpentanoate + NADP+ <=> (R)-3-Hydroxy-3-methyl-2-oxopentanoate + NADPH + H+ (R05068, EC 1.1.1.86). Catalysed by ketol-acid reductoisomerase: N646_2219.
Step 9: (R)-2,3-Dihydroxy-3-methylpentanoate <=> (S)-3-Methyl-2-oxopentanoic acid. (R)-2,3-Dihydroxy-3-methylpentanoate <=> (S)-3-Methyl-2-oxopentanoic acid + H2O (R05070, EC 4.2.1.9). Catalysed by dihydroxy-acid dehydratase: N646_2161.
Step 10: (S)-3-Methyl-2-oxopentanoic acid <=> L-Isoleucine. L-Isoleucine + 2-Oxoglutarate <=> (S)-3-Methyl-2-oxopentanoic acid + L-Glutamate (R02199, EC 2.6.1.42). Catalysed by branched-chain amino acid aminotransferase: N646_2160.

[Histidine biosynthesis, PRPP => histidine (module M00026, complete in this genome)]
Step 1: 5-Phospho-alpha-D-ribose 1-diphosphate <=> 1-(5-Phospho-D-ribosyl)-ATP. 1-(5-Phospho-D-ribosyl)-ATP + Diphosphate <=> ATP + 5-Phospho-alpha-D-ribose 1-diphosphate (R01071, EC 2.4.2.17). Catalysed by ATP phosphoribosyltransferase: N646_0186.
Step 2: 1-(5-Phospho-D-ribosyl)-ATP <=> Phosphoribosyl-AMP. 1-(5-Phospho-D-ribosyl)-ATP + H2O <=> Phosphoribosyl-AMP + Diphosphate (R04035, EC 3.6.1.31). Catalysed by phosphoribosyl-AMP cyclohydrolase / phosphoribosyl-ATP pyrophosphohydrolase: N646_0193.
Step 3: Phosphoribosyl-AMP <=> 5-(5-Phospho-D-ribosylaminoformimino)-1-(5-phosphoribosyl)-imidazole-4-carboxamide. Phosphoribosyl-AMP + H2O <=> 5-(5-Phospho-D-ribosylaminoformimino)-1-(5-phosphoribosyl)-imidazole-4-carboxamide (R04037, EC 3.5.4.19). Catalysed by phosphoribosyl-AMP cyclohydrolase / phosphoribosyl-ATP pyrophosphohydrolase: N646_0193.
Step 4: 5-(5-Phospho-D-ribosylaminoformimino)-1-(5-phosphoribosyl)-imidazole-4-carboxamide <=> N-(5'-Phospho-D-1'-ribulosylformimino)-5-amino-1-(5''-phospho-D-ribosyl)-4-imidazolecarboxamide (R04640, EC 5.3.1.16). Catalysed by phosphoribosylformimino-5-aminoimidazole carboxamide ribotide isomerase: N646_0191.
Step 5: N-(5'-Phospho-D-1'-ribulosylformimino)-5-amino-1-(5''-phospho-D-ribosyl)-4-imidazolecarboxamide <=> D-erythro-1-(Imidazol-4-yl)glycerol 3-phosphate. N-(5'-Phospho-D-1'-ribulosylformimino)-5-amino-1-(5''-phospho-D-ribosyl)-4-imidazolecarboxamide + L-Glutamine <=> D-erythro-1-(Imidazol-4-yl)glycerol 3-phosphate + 1-(5'-Phosphoribosyl)-5-amino-4-imidazolecarboxamide + L-Glutamate (R04558, EC 4.3.2.10). Catalysed by imidazole glycerol-phosphate synthase subunit HisF: N646_0192; imidazole glycerol-phosphate synthase subunit HisH: N646_0190.
Step 6: D-erythro-1-(Imidazol-4-yl)glycerol 3-phosphate <=> 3-(Imidazol-4-yl)-2-oxopropyl phosphate. D-erythro-1-(Imidazol-4-yl)glycerol 3-phosphate <=> 3-(Imidazol-4-yl)-2-oxopropyl phosphate + H2O (R03457, EC 4.2.1.19). Catalysed by imidazoleglycerol-phosphate dehydratase / histidinol-phosphatase: N646_0189.
Step 7: 3-(Imidazol-4-yl)-2-oxopropyl phosphate <=> L-Histidinol phosphate. L-Histidinol phosphate + 2-Oxoglutarate <=> 3-(Imidazol-4-yl)-2-oxopropyl phosphate + L-Glutamate (R03243, EC 2.6.1.9). Catalysed by histidinol-phosphate aminotransferase: N646_0188.
Step 8: L-Histidinol phosphate <=> L-Histidinol. L-Histidinol phosphate + H2O <=> L-Histidinol + Orthophosphate (R03013, EC 3.1.3.15). Catalysed by imidazoleglycerol-phosphate dehydratase / histidinol-phosphatase: N646_0189.
Step 9: L-Histidinol <=> L-Histidinal. L-Histidinol + NAD+ <=> L-Histidinal + NADH + H+ (R03012, EC 1.1.1.23). Catalysed by histidinol dehydrogenase: N646_0187.
Step 10: L-Histidinal <=> L-Histidine. L-Histidinal + H2O + NAD+ <=> L-Histidine + NADH + H+ (R01163, EC 1.1.1.23). Catalysed by histidinol dehydrogenase: N646_0187.

[Riboflavin biosynthesis, plants and bacteria, GTP => riboflavin/FMN/FAD (module M00125, complete in this genome)]
Step 1: GTP <=> 2,5-Diamino-6-(5-phospho-D-ribosylamino)pyrimidin-4(3H)-one. GTP + 4 H2O <=> Formate + 2,5-Diamino-6-(5-phospho-D-ribosylamino)pyrimidin-4(3H)-one + 2 Orthophosphate (R00425, EC 3.5.4.25). Catalysed by GTP cyclohydrolase II: N646_1002, N646_3470; 3,4-dihydroxy 2-butanone 4-phosphate synthase / GTP cyclohydrolase II: N646_2834.
Step 2: 2,5-Diamino-6-(5-phospho-D-ribosylamino)pyrimidin-4(3H)-one <=> 5-Amino-6-(5'-phosphoribosylamino)uracil. 2,5-Diamino-6-(5-phospho-D-ribosylamino)pyrimidin-4(3H)-one + H2O <=> 5-Amino-6-(5'-phosphoribosylamino)uracil + Ammonia (R03459, EC 3.5.4.26). Catalysed by diaminohydroxyphosphoribosylaminopyrimidine deaminase / 5-amino-6-(5-phosphoribosylamino)uracil reductase: N646_2832.
Step 3: 5-Amino-6-(5'-phosphoribosylamino)uracil <=> 5-Amino-6-(5'-phospho-D-ribitylamino)uracil. 5-Amino-6-(5'-phospho-D-ribitylamino)uracil + NADP+ <=> 5-Amino-6-(5'-phosphoribosylamino)uracil + NADPH + H+ (R03458, EC 1.1.1.193). Catalysed by diaminohydroxyphosphoribosylaminopyrimidine deaminase / 5-amino-6-(5-phosphoribosylamino)uracil reductase: N646_2832.
Step 4: 5-Amino-6-(5'-phospho-D-ribitylamino)uracil <=> 5-Amino-6-(1-D-ribitylamino)uracil. 5-Amino-6-(5'-phospho-D-ribitylamino)uracil + H2O <=> 5-Amino-6-(1-D-ribitylamino)uracil + Orthophosphate (R07280, EC 3.1.3.104). Catalysed by FMN hydrolase / 5-amino-6-(5-phospho-D-ribitylamino)uracil phosphatase: N646_2076.
Step 5: New starting compound: D-Ribulose 5-phosphate <=> L-3,4-Dihydroxybutan-2-one 4-phosphate. D-Ribulose 5-phosphate <=> L-3,4-Dihydroxybutan-2-one 4-phosphate + Formate (R07281, EC 4.1.99.12). Catalysed by 3,4-dihydroxy 2-butanone 4-phosphate synthase: N646_3859; 3,4-dihydroxy 2-butanone 4-phosphate synthase / GTP cyclohydrolase II: N646_2834.
Step 6: 5-Amino-6-(1-D-ribitylamino)uracil + L-3,4-Dihydroxybutan-2-one 4-phosphate <=> 6,7-Dimethyl-8-(D-ribityl)lumazine. 5-Amino-6-(1-D-ribitylamino)uracil + L-3,4-Dihydroxybutan-2-one 4-phosphate <=> 6,7-Dimethyl-8-(D-ribityl)lumazine + 2 H2O + Orthophosphate (R04457, EC 2.5.1.78). Catalysed by 6,7-dimethyl-8-ribityllumazine synthase: N646_2835.
Step 7: 6,7-Dimethyl-8-(D-ribityl)lumazine <=> Riboflavin. 2 6,7-Dimethyl-8-(D-ribityl)lumazine <=> Riboflavin + 5-Amino-6-(1-D-ribitylamino)uracil (R00066, EC 2.5.1.9). Catalysed by riboflavin synthase: N646_0537, N646_2833.
Step 8: Riboflavin <=> FMN. ATP + Riboflavin <=> ADP + FMN (R00549, EC 2.7.1.26). Catalysed by riboflavin kinase / FMN adenylyltransferase: N646_2684.
Step 9: FMN <=> FAD. ATP + FMN <=> Diphosphate + FAD (R00161, EC 2.7.7.2). Catalysed by riboflavin kinase / FMN adenylyltransferase: N646_2684.

[Menaquinone biosynthesis, chorismate (+ polyprenyl-PP) => menaquinol (module M00116, complete in this genome)]
Step 1: Chorismate <=> Isochorismate (R01717, EC 5.4.4.2). Catalysed by isochorismate synthase: N646_0825; menaquinone-specific isochorismate synthase: N646_0001.
Step 2: Isochorismate <=> 2-Succinyl-5-enolpyruvyl-6-hydroxy-3-cyclohexene-1-carboxylate. Isochorismate + 2-Oxoglutarate <=> 2-Succinyl-5-enolpyruvyl-6-hydroxy-3-cyclohexene-1-carboxylate + CO2 (R08165, EC 2.2.1.9). Catalysed by 2-succinyl-5-enolpyruvyl-6-hydroxy-3-cyclohexene-1-carboxylate synthase: N646_0002.
Step 3: 2-Succinyl-5-enolpyruvyl-6-hydroxy-3-cyclohexene-1-carboxylate <=> (1R,6R)-6-Hydroxy-2-succinylcyclohexa-2,4-diene-1-carboxylate. 2-Succinyl-5-enolpyruvyl-6-hydroxy-3-cyclohexene-1-carboxylate <=> (1R,6R)-6-Hydroxy-2-succinylcyclohexa-2,4-diene-1-carboxylate + Pyruvate (R08166, EC 4.2.99.20). Catalysed by 2-succinyl-6-hydroxy-2,4-cyclohexadiene-1-carboxylate synthase: N646_0004.
Step 4: (1R,6R)-6-Hydroxy-2-succinylcyclohexa-2,4-diene-1-carboxylate <=> 2-Succinylbenzoate. 2-Succinylbenzoate + H2O <=> (1R,6R)-6-Hydroxy-2-succinylcyclohexa-2,4-diene-1-carboxylate (R04031, EC 4.2.1.113). Catalysed by o-succinylbenzoate synthase: N646_0006.
Step 5: 2-Succinylbenzoate <=> 2-Succinylbenzoyl-CoA. ATP + 2-Succinylbenzoate + CoA <=> AMP + Diphosphate + 2-Succinylbenzoyl-CoA (R04030, EC 6.2.1.26). Catalysed by o-succinylbenzoate---CoA ligase: N646_0007.
Step 6: 2-Succinylbenzoyl-CoA <=> 1,4-Dihydroxy-2-naphthoyl-CoA. 2-Succinylbenzoyl-CoA <=> 1,4-Dihydroxy-2-naphthoyl-CoA + H2O (R07263, EC 4.1.3.36). Catalysed by naphthoate synthase: N646_0005.
Step 7: 1,4-Dihydroxy-2-naphthoyl-CoA <=> 1,4-Dihydroxy-2-naphthoate. 1,4-Dihydroxy-2-naphthoyl-CoA + H2O <=> 1,4-Dihydroxy-2-naphthoate + CoA (R07262, EC 3.1.2.28). Catalysed by 1,4-dihydroxy-2-naphthoyl-CoA hydrolase: N646_4256.
Step 8: 1,4-Dihydroxy-2-naphthoate + all-trans-Polyprenyl diphosphate <=> Demethylmenaquinol. all-trans-Polyprenyl diphosphate + 1,4-Dihydroxy-2-naphthoate <=> Demethylmenaquinol + Diphosphate + CO2 (R10757, EC 2.5.1.74). Catalysed by 1,4-dihydroxy-2-naphthoate polyprenyltransferase: N646_2440.
Step 9: Demethylmenaquinol <=> Menaquinol. Demethylmenaquinol + S-Adenosyl-L-methionine <=> Menaquinol + S-Adenosyl-L-homocysteine (R09736, EC 2.1.1.163). Catalysed by demethylmenaquinone methyltransferase / 2-methoxy-6-polyprenyl-1,4-benzoquinol methylase: N646_2284.

[Ubiquinone biosynthesis, prokaryotes, chorismate (+ polyprenyl-PP) => ubiquinol (module M00117, complete in this genome)]
Step 1: Chorismate <=> 4-Hydroxybenzoate. 4-Hydroxybenzoate + Pyruvate <=> Chorismate (R01302, EC 4.1.3.40). Catalysed by chorismate lyase: N646_2045.
Step 2: 4-Hydroxybenzoate + all-trans-Polyprenyl diphosphate <=> 4-Hydroxy-3-polyprenylbenzoate. all-trans-Polyprenyl diphosphate + 4-Hydroxybenzoate <=> 4-Hydroxy-3-polyprenylbenzoate + Diphosphate (R05000, EC 2.5.1.39). Catalysed by 4-hydroxybenzoate polyprenyltransferase: N646_2044.
Step 3: 4-Hydroxy-3-polyprenylbenzoate <=> 2-Polyprenylphenol. 2-Polyprenylphenol + CO2 <=> 4-Hydroxy-3-polyprenylbenzoate (R04985, EC 4.1.1.98). Catalysed by 4-hydroxy-3-polyprenylbenzoate decarboxylase: N646_2093; flavin prenyltransferase: N646_2504.
Step 4: 2-Polyprenylphenol <=> 2-Polyprenyl-6-hydroxyphenol. 2-Polyprenylphenol + NADPH + H+ + Oxygen <=> 2-Polyprenyl-6-hydroxyphenol + NADP+ + H2O (R08768, EC 1.14.13.240). Catalysed by 2-polyprenylphenol 6-hydroxylase: N646_1677.
Step 5: 2-Polyprenyl-6-hydroxyphenol <=> 2-Polyprenyl-6-methoxyphenol. 2-Polyprenyl-6-hydroxyphenol + S-Adenosyl-L-methionine <=> 2-Polyprenyl-6-methoxyphenol + S-Adenosyl-L-homocysteine (R08769, EC 2.1.1.222). Catalysed by 2-polyprenyl-6-hydroxyphenyl methylase / 3-demethylubiquinone-9 3-methyltransferase: N646_1014.
Step 6: 2-Polyprenyl-6-methoxyphenol <=> 2-Methoxy-6-all-trans-polyprenyl-1,4-benzoquinol. 2-Polyprenyl-6-methoxyphenol + Oxygen <=> 2-Methoxy-6-all-trans-polyprenyl-1,4-benzoquinol + H2O (R12658, EC 1.14.13.-). Catalysed by 2-octaprenyl-6-methoxyphenol hydroxylase: N646_1678.
Step 7: 2-Methoxy-6-all-trans-polyprenyl-1,4-benzoquinol <=> 5-Methoxy-2-methyl-3-(all-trans-polyprenyl)benzene-1,4-diol. S-Adenosyl-L-methionine + 2-Methoxy-6-all-trans-polyprenyl-1,4-benzoquinol <=> S-Adenosyl-L-homocysteine + 5-Methoxy-2-methyl-3-(all-trans-polyprenyl)benzene-1,4-diol (R09737, EC 2.1.1.201). Catalysed by demethylmenaquinone methyltransferase / 2-methoxy-6-polyprenyl-1,4-benzoquinol methylase: N646_2284.
Step 8: 5-Methoxy-2-methyl-3-(all-trans-polyprenyl)benzene-1,4-diol <=> 3-Demethylubiquinol. 5-Methoxy-2-methyl-3-(all-trans-polyprenyl)benzene-1,4-diol + Reduced acceptor + Oxygen <=> 3-Demethylubiquinol + Acceptor + H2O (R12067, EC 1.14.99.60). Catalysed by 3-demethoxyubiquinol 3-hydroxylase: N646_2888.
Step 9: 3-Demethylubiquinol <=> Ubiquinol. S-Adenosyl-L-methionine + 3-Demethylubiquinol <=> S-Adenosyl-L-homocysteine + Ubiquinol (R12657, EC 2.1.1.64). Catalysed by 2-polyprenyl-6-hydroxyphenyl methylase / 3-demethylubiquinone-9 3-methyltransferase: N646_1014.

[C5 isoprenoid biosynthesis, non-mevalonate pathway (module M00096, complete in this genome)]
Step 1: D-Glyceraldehyde 3-phosphate + Pyruvate <=> 1-Deoxy-D-xylulose 5-phosphate. Pyruvate + D-Glyceraldehyde 3-phosphate <=> 1-Deoxy-D-xylulose 5-phosphate + CO2 (R05636, EC 2.2.1.7). Catalysed by 1-deoxy-D-xylulose-5-phosphate synthase: N646_2839.
Step 2: 1-Deoxy-D-xylulose 5-phosphate <=> 2-C-Methyl-D-erythritol 4-phosphate. 2-C-Methyl-D-erythritol 4-phosphate + NADP+ <=> 1-Deoxy-D-xylulose 5-phosphate + NADPH + H+ (R05688, EC 1.1.1.267). Catalysed by 1-deoxy-D-xylulose-5-phosphate reductoisomerase: N646_1422.
Step 3: 2-C-Methyl-D-erythritol 4-phosphate <=> 4-(Cytidine 5'-diphospho)-2-C-methyl-D-erythritol. 2-C-Methyl-D-erythritol 4-phosphate + CTP <=> 4-(Cytidine 5'-diphospho)-2-C-methyl-D-erythritol + Diphosphate (R05633, EC 2.7.7.60). Catalysed by 2-C-methyl-D-erythritol 4-phosphate cytidylyltransferase: N646_1653.
Step 4: 4-(Cytidine 5'-diphospho)-2-C-methyl-D-erythritol <=> 2-Phospho-4-(cytidine 5'-diphospho)-2-C-methyl-D-erythritol. 4-(Cytidine 5'-diphospho)-2-C-methyl-D-erythritol + ATP <=> 2-Phospho-4-(cytidine 5'-diphospho)-2-C-methyl-D-erythritol + ADP (R05634, EC 2.7.1.148). Catalysed by 4-diphosphocytidyl-2-C-methyl-D-erythritol kinase: N646_2892.
Step 5: 2-Phospho-4-(cytidine 5'-diphospho)-2-C-methyl-D-erythritol <=> 2-C-Methyl-D-erythritol 2,4-cyclodiphosphate. 2-Phospho-4-(cytidine 5'-diphospho)-2-C-methyl-D-erythritol <=> 2-C-Methyl-D-erythritol 2,4-cyclodiphosphate + CMP (R05637, EC 4.6.1.12). Catalysed by 2-C-methyl-D-erythritol 2,4-cyclodiphosphate synthase: N646_1652.
Step 6: 2-C-Methyl-D-erythritol 2,4-cyclodiphosphate <=> 1-Hydroxy-2-methyl-2-butenyl 4-diphosphate. 2-C-Methyl-D-erythritol 2,4-cyclodiphosphate + 2 Reduced ferredoxin <=> 1-Hydroxy-2-methyl-2-butenyl 4-diphosphate + H2O + 2 Oxidized ferredoxin (R08689, EC 1.17.7.1). Catalysed by (E)-4-hydroxy-3-methylbut-2-enyl-diphosphate synthase: N646_2765. Alternatively: 1-Hydroxy-2-methyl-2-butenyl 4-diphosphate + H2O + Oxidized flavodoxin <=> 2-C-Methyl-D-erythritol 2,4-cyclodiphosphate + Reduced flavodoxin (R10859, EC 1.17.7.3). Catalysed by (E)-4-hydroxy-3-methylbut-2-enyl-diphosphate synthase: N646_2765.
Step 7: 1-Hydroxy-2-methyl-2-butenyl 4-diphosphate <=> Isopentenyl diphosphate. 1-Hydroxy-2-methyl-2-butenyl 4-diphosphate + 2 Reduced ferredoxin + 2 H+ <=> Isopentenyl diphosphate + 2 Oxidized ferredoxin + H2O (R05884, EC 1.17.7.4). Catalysed by 4-hydroxy-3-methylbut-2-en-1-yl diphosphate reductase: N646_2689.
Step 8: Isopentenyl diphosphate <=> Dimethylallyl diphosphate (R01123, EC 5.3.3.2). Catalysed by isopentenyl-diphosphate Delta-isomerase: N646_3709.

[Ubiquinone biosynthesis, O2-independent, prokaryotes, chorismate (+ polyprenyl-PP) => ubiquinol (module M00989, complete in this genome)]
Step 1: Chorismate <=> 4-Hydroxybenzoate. Reaction R01302 (N646_2045), as in step 1 of module M00117.
Step 2: 4-Hydroxybenzoate + all-trans-Polyprenyl diphosphate <=> 4-Hydroxy-3-polyprenylbenzoate. Reaction R05000 (N646_2044), as in step 2 of module M00117.
Step 3: 4-Hydroxy-3-polyprenylbenzoate <=> 2-Polyprenylphenol. Reaction R04985 (N646_2093, N646_2504), as in step 3 of module M00117.
Step 4: 2-Polyprenylphenol <=> 2-Polyprenyl-6-hydroxyphenol. 2-Polyprenylphenol + Prephenate + Acceptor <=> 2-Polyprenyl-6-hydroxyphenol + Phenylpyruvate + CO2 + Reduced acceptor (R13439, EC 1.97.1.15). Catalysed by 2-(all-trans-polyprenyl)phenol 6-hydroxylase (prephenate) UbiU: N646_1543; 2-(all-trans-polyprenyl)phenol 6-hydroxylase (prephenate) UbiV: N646_1544.
Step 5: 2-Polyprenyl-6-hydroxyphenol <=> 2-Polyprenyl-6-methoxyphenol. Reaction R08769 (N646_1014), as in step 5 of module M00117.
Step 6: 2-Polyprenyl-6-methoxyphenol <=> 2-Methoxy-6-all-trans-polyprenyl-1,4-benzoquinol. 2-Polyprenyl-6-methoxyphenol + Prephenate + Acceptor <=> 2-Methoxy-6-all-trans-polyprenyl-1,4-benzoquinol + Phenylpyruvate + CO2 + Reduced acceptor (R13440, EC 1.97.1.15). Catalysed by 2-(all-trans-polyprenyl)phenol 6-hydroxylase (prephenate) UbiU: N646_1543; 2-(all-trans-polyprenyl)phenol 6-hydroxylase (prephenate) UbiV: N646_1544.
Step 7: 2-Methoxy-6-all-trans-polyprenyl-1,4-benzoquinol <=> 5-Methoxy-2-methyl-3-(all-trans-polyprenyl)benzene-1,4-diol. Reaction R09737 (N646_2284), as in step 7 of module M00117.
Step 8: 5-Methoxy-2-methyl-3-(all-trans-polyprenyl)benzene-1,4-diol <=> 3-Demethylubiquinol. 5-Methoxy-2-methyl-3-(all-trans-polyprenyl)benzene-1,4-diol + Prephenate + Acceptor <=> 3-Demethylubiquinol + Phenylpyruvate + CO2 + Reduced acceptor (R13441, EC 1.97.1.15). Catalysed by 2-(all-trans-polyprenyl)phenol 6-hydroxylase (prephenate) UbiU: N646_1543; 2-(all-trans-polyprenyl)phenol 6-hydroxylase (prephenate) UbiV: N646_1544.
Step 9: 3-Demethylubiquinol <=> Ubiquinol. Reaction R12657 (N646_1014), as in step 9 of module M00117.

[Shikimate pathway, phosphoenolpyruvate + erythrose-4P => chorismate (module M00022, complete in this genome)]
Step 1: Phosphoenolpyruvate + D-Erythrose 4-phosphate <=> 2-Dehydro-3-deoxy-D-arabino-heptonate 7-phosphate. Phosphoenolpyruvate + D-Erythrose 4-phosphate + H2O <=> 2-Dehydro-3-deoxy-D-arabino-heptonate 7-phosphate + Orthophosphate (R01826, EC 2.5.1.54). Catalysed by 3-deoxy-7-phosphoheptulonate synthase: N646_0642, N646_0823, N646_2699, N646_3930.
Step 2: 2-Dehydro-3-deoxy-D-arabino-heptonate 7-phosphate <=> 3-Dehydroquinate. 2-Dehydro-3-deoxy-D-arabino-heptonate 7-phosphate <=> 3-Dehydroquinate + Orthophosphate (R03083, EC 4.2.3.4). Catalysed by 3-dehydroquinate synthase: N646_1838.
Step 3: 3-Dehydroquinate <=> 3-Dehydroshikimate. 3-Dehydroquinate <=> 3-Dehydroshikimate + H2O (R03084, EC 4.2.1.10). Catalysed by 3-dehydroquinate dehydratase II: N646_1966.
Step 4: 3-Dehydroshikimate <=> Shikimate. Shikimate + NADP+ <=> 3-Dehydroshikimate + NADPH + H+ (R02413, EC 1.1.1.25). Catalysed by shikimate dehydrogenase: N646_2131.
Step 5: Shikimate <=> Shikimate 3-phosphate. ATP + Shikimate <=> ADP + Shikimate 3-phosphate (R02412, EC 2.7.1.71). Catalysed by shikimate kinase: N646_1839.
Step 6: Shikimate 3-phosphate <=> 5-O-(1-Carboxyvinyl)-3-phosphoshikimate. Phosphoenolpyruvate + Shikimate 3-phosphate <=> Orthophosphate + 5-O-(1-Carboxyvinyl)-3-phosphoshikimate (R03460, EC 2.5.1.19). Catalysed by 3-phosphoshikimate 1-carboxyvinyltransferase: N646_0084.
Step 7: 5-O-(1-Carboxyvinyl)-3-phosphoshikimate <=> Chorismate. 5-O-(1-Carboxyvinyl)-3-phosphoshikimate <=> Chorismate + Orthophosphate (R01714, EC 4.2.3.5). Catalysed by chorismate synthase: N646_1304.

[Tryptophan biosynthesis, chorismate => tryptophan (module M00023, complete in this genome)]
Step 1: Chorismate <=> Anthranilate. Chorismate + Ammonia <=> Anthranilate + Pyruvate + H2O (R00985, EC 4.1.3.27). Catalysed by anthranilate synthase component I: N646_1038; anthranilate synthase component II: N646_1039. Alternatively: Chorismate + L-Glutamine <=> Anthranilate + Pyruvate + L-Glutamate (R00986, EC 4.1.3.27). Catalysed by anthranilate synthase component I: N646_1038; anthranilate synthase component II: N646_1039.
Step 2: Anthranilate <=> N-(5-Phospho-D-ribosyl)anthranilate. N-(5-Phospho-D-ribosyl)anthranilate + Diphosphate <=> Anthranilate + 5-Phospho-alpha-D-ribose 1-diphosphate (R01073, EC 2.4.2.18). Catalysed by anthranilate phosphoribosyltransferase: N646_1040.
Step 3: N-(5-Phospho-D-ribosyl)anthranilate <=> 1-(2-Carboxyphenylamino)-1-deoxy-D-ribulose 5-phosphate (R03509, EC 5.3.1.24). Catalysed by indole-3-glycerol phosphate synthase / phosphoribosylanthranilate isomerase: N646_1041.
Step 4: 1-(2-Carboxyphenylamino)-1-deoxy-D-ribulose 5-phosphate <=> Indoleglycerol phosphate. 1-(2-Carboxyphenylamino)-1-deoxy-D-ribulose 5-phosphate <=> Indoleglycerol phosphate + CO2 + H2O (R03508, EC 4.1.1.48). Catalysed by indole-3-glycerol phosphate synthase / phosphoribosylanthranilate isomerase: N646_1041.
Step 5: Indoleglycerol phosphate <=> L-Tryptophan. L-Serine + Indoleglycerol phosphate <=> L-Tryptophan + D-Glyceraldehyde 3-phosphate + H2O (R02722, EC 4.2.1.20). Catalysed by tryptophan synthase alpha chain: N646_1043; tryptophan synthase beta chain: N646_1042, N646_4573.

[Glyoxylate cycle (module M00012, complete in this genome)]
Step 1: Acetyl-CoA + Oxaloacetate <=> Citrate. Citrate + CoA <=> Acetyl-CoA + H2O + Oxaloacetate (R00351, EC 2.3.3.1, 2.3.3.5). Catalysed by citrate synthase: N646_2994; 2-methylcitrate synthase: N646_0712.
Step 2: Citrate <=> cis-Aconitate. Citrate <=> cis-Aconitate + H2O (R01325, EC 4.2.1.3). Catalysed by aconitate hydratase 2 / 2-methylisocitrate dehydratase: N646_1592.
Step 3: cis-Aconitate <=> Isocitrate. Isocitrate <=> cis-Aconitate + H2O (R01900, EC 4.2.1.3). Catalysed by aconitate hydratase 2 / 2-methylisocitrate dehydratase: N646_1592.
Step 4: Isocitrate <=> Glyoxylate. Isocitrate <=> Succinate + Glyoxylate (R00479, EC 4.1.3.1). Catalysed by isocitrate/methylisocitrate lyase: N646_2741.
Step 5: Acetyl-CoA + Glyoxylate <=> (S)-Malate. (S)-Malate + CoA <=> Acetyl-CoA + H2O + Glyoxylate (R00472, EC 2.3.3.9). Catalysed by malate synthase: N646_2740, N646_3637.
Step 6: (S)-Malate <=> Oxaloacetate. (S)-Malate + NAD+ <=> Oxaloacetate + NADH + H+ (R00342, EC 1.1.1.37). Catalysed by malate dehydrogenase: N646_2514.

[Threonine biosynthesis, aspartate => homoserine => threonine (module M00018, complete in this genome)]
Step 1: L-Aspartate <=> 4-Phospho-L-aspartate. ATP + L-Aspartate <=> ADP + 4-Phospho-L-aspartate (R00480, EC 2.7.2.4). Catalysed by aspartate kinase: N646_0445, N646_1641, N646_1807; bifunctional aspartokinase / homoserine dehydrogenase 1: N646_2647; bifunctional aspartokinase / homoserine dehydrogenase 2: N646_1859.
Step 2: 4-Phospho-L-aspartate <=> L-Aspartate 4-semialdehyde. L-Aspartate 4-semialdehyde + Orthophosphate + NADP+ <=> 4-Phospho-L-aspartate + NADPH + H+ (R02291, EC 1.2.1.11). Catalysed by aspartate-semialdehyde dehydrogenase: N646_1243, N646_1295.
Step 3: L-Aspartate 4-semialdehyde <=> L-Homoserine. L-Homoserine + NAD+ <=> L-Aspartate 4-semialdehyde + NADH + H+ (R01773, EC 1.1.1.3). Catalysed by bifunctional aspartokinase / homoserine dehydrogenase 1: N646_2647; bifunctional aspartokinase / homoserine dehydrogenase 2: N646_1859. Alternatively: L-Homoserine + NADP+ <=> L-Aspartate 4-semialdehyde + NADPH + H+ (R01775, EC 1.1.1.3). Catalysed by bifunctional aspartokinase / homoserine dehydrogenase 1: N646_2647; bifunctional aspartokinase / homoserine dehydrogenase 2: N646_1859.
Step 4: L-Homoserine <=> O-Phospho-L-homoserine. ATP + L-Homoserine <=> ADP + O-Phospho-L-homoserine (R01771, EC 2.7.1.39). Catalysed by homoserine kinase: N646_2648.
Step 5: O-Phospho-L-homoserine <=> L-Threonine. O-Phospho-L-homoserine + H2O <=> L-Threonine + Orthophosphate (R01466, EC 4.2.3.1). Catalysed by threonine synthase: N646_2649.

[Leucine biosynthesis, 2-oxoisovalerate => 2-oxoisocaproate (module M00432, complete in this genome)]
Step 1: 3-Methyl-2-oxobutanoic acid + Acetyl-CoA <=> alpha-Isopropylmalate. alpha-Isopropylmalate + CoA <=> Acetyl-CoA + 3-Methyl-2-oxobutanoic acid + H2O (R01213, EC 2.3.3.13). Catalysed by 2-isopropylmalate synthase: N646_2534.
Step 2: alpha-Isopropylmalate <=> (2R,3S)-3-Isopropylmalate. alpha-Isopropylmalate <=> 2-Isopropylmaleate + H2O (R03968, EC 4.2.1.33). Catalysed by 3-isopropylmalate/(R)-2-methylmalate dehydratase large subunit: N646_2532; 3-isopropylmalate/(R)-2-methylmalate dehydratase small subunit: N646_2531. Then: (2R,3S)-3-Isopropylmalate <=> 2-Isopropylmaleate + H2O (R04001, EC 4.2.1.33). Catalysed by 3-isopropylmalate/(R)-2-methylmalate dehydratase large subunit: N646_2532; 3-isopropylmalate/(R)-2-methylmalate dehydratase small subunit: N646_2531.
Step 3: (2R,3S)-3-Isopropylmalate => 4-Methyl-2-oxopentanoate. (2R,3S)-3-Isopropylmalate + NAD+ <=> (2S)-2-Isopropyl-3-oxosuccinate + NADH + H+ (R04426, EC 1.1.1.85). Catalysed by 3-isopropylmalate dehydrogenase: N646_2533. Then: 4-Methyl-2-oxopentanoate + CO2 <=> (2S)-2-Isopropyl-3-oxosuccinate (R01652). Non-enzymatic.
